AGORA2 Pediococcus acidilactici MA18 5M, a genome-scale metabolic model of Pediococcus acidilactici MA18 5M: subsystems with one or two reactions
Reactions are grouped by the subsystem they have in other AGORA2 strains.

Benzoate degradation
1. 4-oxalocrotonate tautomerase (2HMCOXT), EC 5.3.2.6
   2-Hydroxymuconate <-> 4-Oxalocrotonate  (cytoplasm)
   Genes: KIW_RS04345 or I6H64_RS03855
2. 4-carboxymuconolactone decarboxylase (CMLDC), EC 4.1.1.44
   2-Carboxy-2,5-dihydro-5-oxofuran-2-acetate + H+ -> 5-Oxo-4,5-dihydrofuran-2-acetate + CO2  (cytoplasm)
   Genes: KIW_RS08525 or KIW_RS09045 or I6H64_RS09875 or KIW_RS04705

Zeatin biosynthesis
1. 2-Isopentenyl-diphosphate:ATP delta2-isopentenyltransferase (2IPDPIPT)
   ATP + Dimethylallyl diphosphate + H+ <-> Isopentenyladenosine-5-triphosphate + Diphosphate  (cytoplasm)
   Genes: KIW_RS04565 or WP_002831656.1
2. 2-Isopentenyl-diphosphate:ADP delta2-isopentenyltransferase (IPDPIPT)
   ADP + Dimethylallyl diphosphate + H+ <-> Isopnetenyladenosine-5-diphosphate + Diphosphate  (cytoplasm)
   Genes: WP_002831656.1 or KIW_RS04565

Xylene degradation
1. 2-Methylbenzyl alcohol: NAD+ Oxidoreductase (2MBOHOR)
   2-Methylbenzyl alcohol + NAD+ <-> 2-Methylbenzaldehyde + H+ + NADH  (cytoplasm)
   Genes: WP_002831263.1

Aminobenzoate degradation
1. 4-Nitrophenyl phosphate phosphohydrolase (4NTPPH2), EC 3.1.3.1, 3.1.3.2, 3.1.3.41
   4-nitrophenyl phosphate(2-) + H2O -> H+ + phosphate + 4-Hydroxynitrobenzene, p-Nitrophenol  (cytoplasm)
   Genes: WP_002830041.1 or WP_002829504.1 or WP_002830034.1

Methane metabolism
1. 6-phospho-3-hexuloisomerase (6P3HXI), EC 5.3.1.27
   D-arabino-6-Phospho-hex-3-ulose <-> D-Fructose 6-phosphate  (cytoplasm)
   Genes: WP_004166874.1 or WP_002830892.1 or xylA or KIW_RS08860 or KIW_RS00875

Tryptophan metabolism
1. Acetyl Coenzyme A C-Acetyltransferase (ACACT1r), EC 2.3.1.9
   2 Acetyl-CoA <-> Acetoacetyl-CoA + CoA  (cytoplasm)
   Genes: KIW_RS04830 or WP_002831729.1 or KIW_RS04830
2. Catalase (HMR_4227), EC 1.11.1.6
   2 3-hydroxyanthranilate + 4 O2 -> Cinnavalininate + 2 Hydrogen peroxide + 4 H+ + 2 superoxide  (cytoplasm)
   Genes: KIW_RS00440 or KIW_RS05715 or WP_002831934.1

Glutathione metabolism
1. Alanyl Aminopeptidase (Cys-Gly) (AMPTASECG), EC 3.4.11.1, 3.4.11.2, 3.4.11.23, 3.4.13.-, 3.4.13.18
   L-cysteinylglycine + H2O -> L-cysteine + Glycine  (cytoplasm)
   Genes: KIW_RS01790 or I6H64_RS07070
2. glutathione disulfide reductase (GTHRD), EC 1.8.1.7
   2 Reduced glutathione + NADP+ <-> Oxidized glutathione + H+ + NADPH  (cytoplasm)
   Genes: WP_002830955.1 or WP_002831210.1

Tetrahydrobiopterin metabolism
1. Sepiapterin aminohydrolase (APTRNAH)
   H2O + H+ + Sepiapterin <-> Ammonium + Xanthopterin-B2  (cytoplasm)
   Genes: KIW_RS00590
2. GTP Cyclohydrolase I (GTPCI), EC 3.5.4.16
   GTP + H2O -> 7,8-dihydroneopterin 3-triphosphate(4-) + Formate + H+  (cytoplasm)
   Genes: 1080365.4.911_1.peg

Atrazine degradation
1. biuret amidohydrolase (BUAMDH)
   Biuret + H2O <-> Allophanate + Ammonium  (cytoplasm)
   Genes: WP_002829578.1 or KIW_RS05880 or KIW_RS08505 or def
2. Biuret amidohydrolase (BURTADH)
   Biuret + H2O + H+ <-> CO2 + Ammonium + Urea  (cytoplasm)
   Genes: def or KIW_RS08505 or KIW_RS05880 or WP_002829578.1

Beta-alanine metabolism
1. N-(D-1-carboxyethyl)-beta-alanine:NAD+ oxidoreductase(beta-alanine-forming) (CEBALAOR)
   beta-Alanopine + H2O + NAD+ <-> beta-alanine + H+ + NADH + Pyruvate  (cytoplasm)
   Genes: WP_002831861.1 or KIW_RS05325
2. N-Acetyl-beta-alanine amidohydrolase (NABALAAH)
   H2O + N-Acetyl-beta-alanine <-> Acetate + beta-alanine  (cytoplasm)
   Genes: WP_002832397.1 or WP_002832564.1 or KIW_RS07760 or KIW_RS08890

Histidine metabolism
1. formimidoylglutamase (FGLU), EC 3.5.3.8
   N-Formimidoyl-L-glutamate + H2O + H+ -> Formamide + L-glutamate  (cytoplasm)
   Genes: KIW_RS04865
2. N-Formyl-L-aspartate amidohydrolase (NFASPAH)
   H2O + N-Formyl-L-aspartate <-> L-aspartate + Formate  (cytoplasm)
   Genes: KIW_RS06290

Heparan sulfate degradation
1. B-galactosidase (Lactulose) (GALASE_LACTL)
   H2O + Lactulose -> D-Fructose + D-Galactose  (cytoplasm)
   Genes: 1080365.4.660_14.peg or 1080365.4.661_13.peg

Ascorbate and aldarate metabolism
1. galactarate dehydratase (GALCTD), EC 4.2.1.42
   D-Galactarate -> 5-Dehydro-4-deoxy-D-glucarate + H2O  (cytoplasm)
   Genes: KIW_RS05625 or KIW_RS02695 or WP_002831921.1 or WP_002831252.1
2. L-Gulono-1,4-lactone lactonohydrolase (LGCN14LACH)
   L-gulono-1,4-lactone + H2O <-> L-gulonate + H+  (cytoplasm)
   Genes: WP_002832411.1

tRNA Charging
1. Glutamyl-tRNA synthetase (GLUTRS), EC 6.1.1.17
   ATP + L-glutamate + tRNA (Glu) -> AMP + L-Glutamyl-tRNA(Glu) + Diphosphate  (cytoplasm)
   Genes: KIW_RS07615

Geraniol degradation
1. 3-hydroxy-3-(4-methylpent-3-en-1-yl)glutaryl-CoA acetate-lyase (HMPGCOAAL)
   3-Hydroxy-3-(4-methylpent-3-en-1-yl)glutaryl-CoA <-> 7-Methyl-3-oxo-6-octenoyl-CoA + Acetate  (cytoplasm)
   Genes: WP_004166875.1 or KIW_RS03170

Glycosphingolipid metabolism
1. Beta-Galactosidase (HMR_0819), EC 3.2.1.23
   gibberellin A1(1-) + H2O -> GA2 + D-Galactose  (cytoplasm)
   Genes: WP_002831316.1 or WP_002831317.1

Bile acid synthesis
1. Propanoyl Coenzyme A C-Acyltransferase cytosolic (HMR_1710c)
   3a,7a-Dihydroxy-5b-24-oxocholestanoyl-CoA + CoA -> chenodeoxycholoyl coenzyme a + Propanoyl-CoA  (cytoplasm)
   Genes: WP_002829632.1 or KIW_RS00280
2. Alcohol Dehydrogenase Bile Acid Biosynthesis (r0739)
   NAD+ + 5beta-cholestane-3alpha,7alpha,26-triol <-> H+ + NADH + 3alpha,7alpha-dihydroxy-5beta-cholestan-26-al  (cytoplasm)
   Genes: WP_002831697.1 or KIW_RS02475 or KIW_RS07770 or KIW_RS03180

Biosynthesis of siderophore group nonribosomal peptides
1. isochorismatase (ICHORT), EC 3.3.2.1
   H2O + Isochorismate -> 2,3-Dihydro-2,3-dihydroxybenzoate + Pyruvate  (cytoplasm)
   Genes: KIW_RS04855 or I6H64_RS02145

Lipopolysaccharide biosynthesis
1. 3-deoxy-manno-octulosonate cytidylyltransferase (KDOCT2), EC 2.7.7.38
   CTP + 3-Deoxy-D-manno-2-octulosonate -> CMP-3-deoxy-D-manno-octulosonate + Diphosphate  (cytoplasm)
   Genes: I6H64_RS04035 or KIW_RS04165
2. dTDP-4-dehydrorhamnose reductase, reversible (TDPDRRr), EC 1.1.1.133
   dTDP-4-dehydro-6-deoxy-L-mannose(2-) + H+ + NADPH <-> dTDP-L-rhamnose + NADP+  (cytoplasm)
   Genes: KIW_RS02700 or KIW_RS02700

Phenylalanine metabolism
1. L-arogenate:2-oxoglutarate aminotransferase (LARGNAT), EC 2.6.1.57
   L-Arogenate + Oxaloacetate <-> L-aspartate + Prephenate  (cytoplasm)
   Genes: 1080365.4.1120_21.peg or 1080365.4.1715_21.peg
2. Phenylalanine Transaminase (PHETA1), EC 2.6.1.1, 2.6.1.42, 2.6.1.5, 2.6.1.57, 2.6.1.58, 2.6.1.9
   2-Oxoglutarate + L-phenylalanine <-> L-glutamate + keto-phenylpyruvate  (cytoplasm)
   Genes: 1080365.4.1120_21.peg or 1080365.4.1715_21.peg

Histone phosphorylation
1. [Protein]-L-serine epimerase (LSERE)
   Protein serine <-> [Protein]-D-serine  (cytoplasm)
   Genes: KIW_RS06360 or WP_002832054.1
2. ATP:protein-L-histidine N(pi)-phosphotransferase (PHPT)
   ATP + Protein histidine -> ADP + H+ + Protein N-pros-phosphohistidine  (cytoplasm)
   Genes: I6H64_RS07325 or KIW_RS09335 or WP_002832635.1 or KIW_RS01555

C5-branched dibasic acid metabolism
1. methyloxaloacetate carboxy-lyase (2-oxobutanoate-forming) (MOACL)
   2-Oxobutanoate + CO2 <-> H+ + Methyloxaloacetate  (cytoplasm)
   Genes: KIW_RS04370 or WP_002831597.1

Primary amine metabolism
1. N-Methyl-2-oxoglutaramate methylamidohydrolase (MOGMAH)
   H2O + N-Methyl-2-oxoglutaramate <-> 2-Oxoglutarate + methylammonium  (cytoplasm)
   Genes: WP_002831732.1

Unassigned
1. Oxaloacetate Decarboxylase (OAADC), EC 1.1.1.38, 1.1.1.40, 4.1.1.-, 4.1.1.3
   H+ + Oxaloacetate -> CO2 + Pyruvate  (cytoplasm)
   Genes: KIW_RS04370 or WP_002831597.1
2. ATP:(R)-Glycerate 3-Phosphotransferase Ec:2.7.1.31 (r0339)
   ATP + D-glycerate -> 3-Phospho-D-glycerate + ADP + H+  (cytoplasm)
   Genes: WP_002831669.1 or KIW_RS08220 or KIW_RS04610 or WP_002830573.1 or KIW_RS01050

Cyanoamino acid metabolism
1. (Z)-phenylacetaldehyde-oxime hydro-lyase (PACALDOHL)
   (Z)-Phenylacetaldehyde oxime <-> Benzyl cyanide + H2O  (cytoplasm)
   Genes: WP_002832414.1 or KIW_RS07915

Vitamin B6 metabolism
1. Pyridoxine biosynthesis glutamine amidotransferase (PLPS), EC 2.4.2.-
   Glyceraldehyde 3-phosphate + L-glutamine + D-ribulose 5-phosphate(2-) -> L-glutamate + 3 H2O + H+ + phosphate + Pyridoxal 5-phosphate  (cytoplasm)

Oxidative phosphorylation
1. Inorganic Diphosphatase (PPA), EC 3.6.1.1
   H2O + Diphosphate -> H+ + 2 phosphate  (cytoplasm)
   Genes: KIW_RS04635 or WP_002831677.1

Lipoate metabolism
1. RE1944 (RE1944C), EC 2.3.1.65
   ATP + Lipoate <-> lipoyl-AMP(1-) + Diphosphate  (cytoplasm)
   Genes: KIW_RS08980

Carbon fixation in photosynthetic organisms
1. Sedoheptulose 1,7-bisphosphate 1-phosphohydrolase (S17BPH)
   H2O + Sedoheptulose 1,7-bisphosphate -> phosphate + Sedoheptulose 7-phosphate  (cytoplasm)
   Genes: WP_002829242.1

Selenoamino acid metabolism
1. Se-Adenosylselenohomocysteine Hydrolase (SEAHCYSHYD), EC 3.3.1.1
   H2O + Se-Adenosylselenohomocysteine -> Adenosine + Selenohomocysteine  (cytoplasm)
   Genes: I6H64_RS02145 or KIW_RS04855

Taurine and hypotaurine metabolism
1. L-arginine:taurine amidinotransferase (TAUAT)
   L-arginine + Taurine <-> Ornithine + Taurocyamine  (cytoplasm)
   Genes: KIW_RS03320 or WP_002831307.1

ROS detoxification
1. hydrogen peroxide reductase (thioredoxin) (THIORDXi), EC 1.11.1.7
   Hydrogen peroxide + Reduced thioredoxin -> 2 H2O + Oxidized thioredoxin  (cytoplasm)
   Genes: WP_002831328.1 or KIW_RS01780 or KIW_RS06370
2. Hydrogen-Peroxide:Hydrogen-Peroxide Oxidoreductase Ec:1.11.1.6 (r0010)
   2 Hydrogen peroxide -> 2 H2O + O2  (cytoplasm)
   Genes: KIW_RS05715 or WP_002831934.1 or KIW_RS00440 or WP_002831934.1 or KIW_RS05715 or KIW_RS00440

CoA catabolism
1. ATP:Pantothenate 4-Phosphotransferase (r0679), EC 2.7.1.33
   N-[(R)-pantothenoyl]-L-cysteinate + ATP <-> N-((R)-4-Phosphopantothenoyl)-L-cysteine + ADP + H+  (cytoplasm)
   Genes: KIW_RS01925